# Metabolic pathways - Candidatus Blochmanniella camponoti (part 3 of 3)
KEGG pathway bhb01100
Organism: Candidatus Blochmanniella camponoti (Prokaryotes > Bacteria > Enterobacteria > Blochmanniella)
Genes are placed on KEGG's reference pathway by orthology. The organism may not use every step.

## Further reactions
* D-Erythrose 4-phosphate + Glycerone phosphate <=> Sedoheptulose 1,7-bisphosphate. Sedoheptulose 1,7-bisphosphate <=> Glycerone phosphate + D-Erythrose 4-phosphate (R01829, EC 4.1.2.13). Catalysed by fructose-bisphosphate aldolase, class II: fbaA.
* L-Methionine <=> S-Adenosyl-L-methionine. Orthophosphate + Diphosphate + S-Adenosyl-L-methionine <=> ATP + L-Methionine + H2O (R00177, EC 2.5.1.6). Catalysed by S-adenosylmethionine synthetase: metK (M9394_02875).
* 1-(5'-Phosphoribosyl)-5-amino-4-(N-succinocarboxamide)-imidazole <=> 1-(5'-Phosphoribosyl)-5-amino-4-imidazolecarboxamide. 1-(5'-Phosphoribosyl)-5-amino-4-(N-succinocarboxamide)-imidazole <=> Fumarate + 1-(5'-Phosphoribosyl)-5-amino-4-imidazolecarboxamide (R04559, EC 4.3.2.2). Catalysed by adenylosuccinate lyase: purB.
* 1-(5'-Phosphoribosyl)-5-amino-4-imidazolecarboxamide <=> 1-(5'-Phosphoribosyl)-5-formamido-4-imidazolecarboxamide. 10-Formyltetrahydrofolate + 1-(5'-Phosphoribosyl)-5-amino-4-imidazolecarboxamide <=> Tetrahydrofolate + 1-(5'-Phosphoribosyl)-5-formamido-4-imidazolecarboxamide (R04560, EC 2.1.2.3). Catalysed by phosphoribosylaminoimidazolecarboxamide formyltransferase / IMP cyclohydrolase: purH (M9394_01160).
* 1-(5'-Phosphoribosyl)-5-formamido-4-imidazolecarboxamide <=> IMP. IMP + H2O <=> 1-(5'-Phosphoribosyl)-5-formamido-4-imidazolecarboxamide (R01127, EC 3.5.4.10). Catalysed by phosphoribosylaminoimidazolecarboxamide formyltransferase / IMP cyclohydrolase: purH.
* trans-Anhydromevalonate 5-phosphate <=> Isopentenyl phosphate. trans-Anhydromevalonate 5-phosphate <=> Isopentenyl phosphate + CO2 (R12895, EC 4.1.1.126). Catalysed by flavin prenyltransferase: M9394_00200.
* L-Glutamate <=> L-Glutamyl-tRNA(Glu). tRNA(Glu) + L-Glutamate + ATP <=> L-Glutamyl-tRNA(Glu) + Diphosphate + AMP (R05578, EC 6.1.1.17). Catalysed by glutamyl-tRNA synthetase: gltX (M9394_00880).
* Glycine <=> Ammonia. Glycine + Tetrahydrofolate + NAD+ <=> 5,10-Methylenetetrahydrofolate + Ammonia + CO2 + NADH + H+ (R01221, EC 1.4.1.27). Catalysed by dihydrolipoyl dehydrogenase: lpdA.
* Uridine <=> alpha-D-Ribose 1-phosphate. Uridine + Orthophosphate <=> Uracil + alpha-D-Ribose 1-phosphate (R01876, EC 2.4.2.3). Catalysed by uridine phosphorylase: udp (M9394_01550).
* Adenylyl-[sulfur-carrier protein] <=> Thiocarboxy-[sulfur-carrier protein]. [Enzyme]-S-sulfanylcysteine + Adenylyl-[sulfur-carrier protein] + Reduced acceptor <=> AMP + Thiocarboxy-[sulfur-carrier protein] + [Enzyme]-cysteine + Acceptor (R07461, EC 2.8.1.4). Catalysed by tRNA uracil 4-sulfurtransferase: thiI (M9394_02810).
* Demethylmenaquinol <=> Menaquinol. Demethylmenaquinol + S-Adenosyl-L-methionine <=> Menaquinol + S-Adenosyl-L-homocysteine (R09736, EC 2.1.1.163). Catalysed by demethylmenaquinone methyltransferase / 2-methoxy-6-polyprenyl-1,4-benzoquinol methylase: ubiE.
* Anthraniloyl-CoA <=> 2-Methylquinolin-4-ol. Anthraniloyl-CoA + 2 Malonyl-CoA <=> 2-Methylquinolin-4-ol + 3 CO2 + 3 CoA (R12049, EC 2.3.1.-). Catalysed by acyl carrier protein: acpP (M9394_00345).
* Indoleglycerol phosphate <=> Indole. Indoleglycerol phosphate <=> Indole + D-Glyceraldehyde 3-phosphate (R02340, EC 4.2.1.20). Catalysed by tryptophan synthase alpha chain: trpA; tryptophan synthase beta chain: trpB.
* 10-Formyltetrahydrofolate <=> 5,10-Methenyltetrahydrofolate. 5,10-Methenyltetrahydrofolate + H2O <=> 10-Formyltetrahydrofolate + H+ (R01655, EC 3.5.4.9). Catalysed by methylenetetrahydrofolate dehydrogenase (NADP+) / methenyltetrahydrofolate cyclohydrolase: folD (M9394_03150).
* 5,10-Methenyltetrahydrofolate <=> 5,10-Methylenetetrahydrofolate. 5,10-Methylenetetrahydrofolate + NADP+ <=> 5,10-Methenyltetrahydrofolate + NADPH (R01220, EC 1.5.1.5). Catalysed by methylenetetrahydrofolate dehydrogenase (NADP+) / methenyltetrahydrofolate cyclohydrolase: folD.
* 5,10-Methylenetetrahydrofolate <=> 5-Methyltetrahydrofolate. 5-Methyltetrahydrofolate + NAD+ <=> 5,10-Methylenetetrahydrofolate + NADH + H+ (R07168, EC 1.5.1.54). Catalysed by methylenetetrahydrofolate reductase (NADH): metF (M9394_01390).
* L-Threonine <=> 2-Oxobutanoate. L-Threonine <=> 2-Oxobutanoate + Ammonia (R00996, EC 4.3.1.19). Catalysed by threonine dehydratase: ilvA (M9394_01345).
* O-Phospho-L-homoserine <=> L-Threonine. O-Phospho-L-homoserine + H2O <=> L-Threonine + Orthophosphate (R01466, EC 4.2.3.1). Catalysed by threonine synthase: thrC (M9394_02170).
* L-Serine <=> Pyruvate. L-Serine <=> Pyruvate + Ammonia (R00220, EC 4.3.1.19). Catalysed by threonine dehydratase: ilvA.
* 1D-myo-Inositol 3-phosphate <=> myo-Inositol. 1D-myo-Inositol 3-phosphate + H2O <=> myo-Inositol + Orthophosphate (R01187, EC 3.1.3.25). Catalysed by myo-inositol-1(or 4)-monophosphatase: M9394_01060.
* Dihydrolipoylprotein <=> Lipoylprotein. Dihydrolipoylprotein + NAD+ <=> Lipoylprotein + NADH + H+ (R03815, EC 1.8.1.4). Catalysed by dihydrolipoyl dehydrogenase: lpdA.
* 3-Phosphonooxypyruvate <=> O-Phospho-L-serine. O-Phospho-L-serine + 2-Oxoglutarate <=> 3-Phosphonooxypyruvate + L-Glutamate (R04173, EC 2.6.1.52). Catalysed by phosphoserine aminotransferase: serC.
* Phenylpyruvate <=> L-Phenylalanine. L-Phenylalanine + 2-Oxoglutarate <=> Phenylpyruvate + L-Glutamate (R00694, EC 2.6.1.9). Catalysed by histidinol-phosphate aminotransferase: hisC.
* alpha-D-Glucose 6-phosphate <=> D-Glucose 1-phosphate. D-Glucose 1-phosphate <=> alpha-D-Glucose 6-phosphate (R00959, EC 5.4.2.2). Catalysed by phosphoglucomutase: M9394_03260.
* D-Glucose 1-phosphate <=> D-Glucose 6-phosphate (R08639, EC 5.4.2.2). Catalysed by phosphoglucomutase: M9394_03260.
* Ubiquinone + NADH + H+ => Ubiquinol + NAD+. Ubiquinone + NADH + H+ + 4 H+ <=> Ubiquinol + NAD+ + 4 H+ (R11945, EC 7.1.1.2). Catalysed by NADH-quinone oxidoreductase subunit A: ndhC (M9394_00820); NADH-quinone oxidoreductase subunit E: nuoE (M9394_00805); NADH-quinone oxidoreductase subunit F: nuoF (M9394_00800); NADH-quinone oxidoreductase subunit G: nuoG (M9394_00795); NADH-quinone oxidoreductase subunit H: nuoH (M9394_00790); NADH-quinone oxidoreductase subunit I: nuoI (M9394_00785); NADH-quinone oxidoreductase subunit J: nuoJ (M9394_00780); NADH-quinone oxidoreductase subunit K: nuoK (M9394_00775); NADH-quinone oxidoreductase subunit L: nuoL (M9394_00770); NADH-quinone oxidoreductase subunit M: nuoM (M9394_00765); NADH-quinone oxidoreductase subunit N: nuoN (M9394_00760); NADH-quinone oxidoreductase subunit C/D: nuoC (M9394_00810).
* 2-Oxoadipate <=> Glutaryl-CoA. 2-Oxoadipate + CoA + NAD+ <=> Glutaryl-CoA + CO2 + NADH + H+ (R01933, EC 1.2.1.-). Catalysed by dihydrolipoyl dehydrogenase: lpdA; 2-oxoglutarate dehydrogenase E2 component (dihydrolipoamide succinyltransferase): odhB.
* Malonyl-[acyl-carrier protein] + Hexadecanoyl-[acp] <=> 3-Oxostearoyl-[acp]. Hexadecanoyl-[acp] + Malonyl-[acyl-carrier protein] <=> 3-Oxostearoyl-[acp] + Acyl-carrier protein + CO2 (R07762, EC 2.3.1.41). Catalysed by 3-oxoacyl-[acyl-carrier-protein] synthase I: fabB.
* 3-Oxostearoyl-[acp] <=> (3R)-3-Hydroxyoctadecanoyl-[acyl-carrier protein]. 3-Oxostearoyl-[acp] + NADPH + H+ <=> (3R)-3-Hydroxyoctadecanoyl-[acyl-carrier protein] + NADP+ (R07763, EC 1.1.1.100). Catalysed by 3-oxoacyl-[acyl-carrier protein] reductase: fabG.
* (3R)-3-Hydroxyoctadecanoyl-[acyl-carrier protein] <=> (2E)-Octadecenoyl-[acp]. (3R)-3-Hydroxyoctadecanoyl-[acyl-carrier protein] <=> (2E)-Octadecenoyl-[acp] + H2O (R07764, EC 2.3.1.-, 4.2.1.-). Catalysed by 3-hydroxyacyl-[acyl-carrier-protein] dehydratase: fabZ.
* Octanoic acid <=> [Lipoyl-carrier protein E2]-N6-octanoyl-L-lysine. ATP + Octanoic acid + Lipoyl-carrier protein E2 <=> [Lipoyl-carrier protein E2]-N6-octanoyl-L-lysine + AMP + Diphosphate (R12429, EC 6.3.1.20). Catalysed by lipoate---protein ligase: M9394_00110.
* CoA <=> Acyl-carrier protein. CoA + Apo-[acyl-carrier protein] <=> Adenosine 3',5'-bisphosphate + Acyl-carrier protein (R01625, EC 2.7.8.7). Catalysed by holo-[acyl-carrier protein] synthase: acpS (M9394_01075).
* L-Glutamate <=> L-Glutamine. L-Glutamine + H2O <=> L-Glutamate + Ammonia (R00256, EC 6.3.5.5). Catalysed by carbamoyl-phosphate synthase large subunit: carB; carbamoyl-phosphate synthase small subunit: carA.
* L-Glutamate <=> D-Glutamate (R00260, EC 5.1.1.3). Catalysed by glutamate racemase: murI (M9394_01385).
* Pyruvate <=> Acetyl-CoA. Pyruvate + CoA + NAD+ <=> Acetyl-CoA + CO2 + NADH + H+ (R00209, EC 1.2.1.104). Catalysed by pyruvate dehydrogenase E1 component: aceE (M9394_02375); dihydrolipoyl dehydrogenase: lpdA; pyruvate dehydrogenase E2 component (dihydrolipoyllysine-residue acetyltransferase): aceF (M9394_02370).
* Pyruvate <=> L-Cysteine. L-Cysteine + H2O <=> Hydrogen sulfide + Pyruvate + Ammonia (R00782, EC 4.4.1.13). Catalysed by cysteine-S-conjugate beta-lyase: metC.
* L-Cystine <=> Thiocysteine. L-Cystine + H2O <=> Pyruvate + Ammonia + Thiocysteine (R02408, EC 4.4.1.13). Catalysed by cysteine-S-conjugate beta-lyase: metC.
* Phosphoenolpyruvate <=> Pyruvate. Nucleoside triphosphate + Pyruvate <=> NDP + Phosphoenolpyruvate (R02320, EC 2.7.1.40). Catalysed by pyruvate kinase: pyk.
* 2-Oxoglutarate <=> Succinyl-CoA. 2-Oxoglutarate + CoA + NAD+ <=> Succinyl-CoA + CO2 + NADH + H+ (R08549, EC 1.2.1.105). Catalysed by 2-oxoglutarate dehydrogenase E1 component: M9394_03285; dihydrolipoyl dehydrogenase: lpdA; 2-oxoglutarate dehydrogenase E2 component (dihydrolipoamide succinyltransferase): odhB.
* Itaconate <=> Itaconyl-CoA. ATP + Itaconate + CoA <=> ADP + Orthophosphate + Itaconyl-CoA (R02404, EC 6.2.1.5). Catalysed by succinyl-CoA synthetase alpha subunit: sucD; succinyl-CoA synthetase beta subunit: sucC.
* GDP <=> GTP. GTP + Pyruvate <=> GDP + Phosphoenolpyruvate (R00430, EC 2.7.1.40). Catalysed by pyruvate kinase: pyk.
* Dihydrofolate <=> Folate. Dihydrofolate + NAD+ <=> Folate + NADH + H+ (R02235, EC 1.5.1.3). Catalysed by dihydrofolate reductase: folA.
* Folate <=> Tetrahydrofolate. Tetrahydrofolate + 2 NAD+ <=> Folate + 2 NADH + 2 H+ (R00937, EC 1.5.1.3). Catalysed by dihydrofolate reductase: folA.
* Tetrahydrofolate <=> 10-Formyltetrahydrofolate. L-Methionyl-tRNA + 10-Formyltetrahydrofolate <=> Tetrahydrofolate + N-Formylmethionyl-tRNA (R03940, EC 2.1.2.9). Catalysed by methionyl-tRNA formyltransferase: fmt (M9394_02705).
* Folate <=> Tetrahydrofolate. Tetrahydrofolate + 2 NADP+ <=> Folate + 2 NADPH + 2 H+ (R00940, EC 1.5.1.3). Catalysed by dihydrofolate reductase: folA.
* Dihydrofolate <=> Folate. Dihydrofolate + NADP+ <=> Folate + NADPH + H+ (R02236, EC 1.5.1.3). Catalysed by dihydrofolate reductase: folA.
* AMP <=> Adenine. AMP + Diphosphate <=> Adenine + 5-Phospho-alpha-D-ribose 1-diphosphate (R00190, EC 2.4.2.7). Catalysed by adenine phosphoribosyltransferase: apt (M9394_03125).
* dATP <=> dADP. dATP + Pyruvate <=> dADP + Phosphoenolpyruvate (R01138, EC 2.7.1.40). Catalysed by pyruvate kinase: pyk.
* dADP <=> dAMP. ATP + dAMP <=> ADP + dADP (R01547, EC 2.7.4.3). Catalysed by adenylate kinase: adk.
* 1-(5'-Phosphoribosyl)-5-amino-4-imidazolecarboxamide <=> 5-Amino-4-imidazolecarboxyamide. 1-(5'-Phosphoribosyl)-5-amino-4-imidazolecarboxamide + Diphosphate <=> 5-Amino-4-imidazolecarboxyamide + 5-Phospho-alpha-D-ribose 1-diphosphate (R04378, EC 2.4.2.7). Catalysed by adenine phosphoribosyltransferase: apt.
* Dimethylallyl diphosphate <=> tRNA containing 6-isopentenyladenosine. Dimethylallyl diphosphate + tRNA adenine <=> Diphosphate + tRNA containing 6-isopentenyladenosine (R01122, EC 2.5.1.75). Catalysed by tRNA dimethylallyltransferase: miaA (M9394_01985).
* D-Fructose 1-phosphate <=> Glycerone phosphate. D-Fructose 1-phosphate <=> Glycerone phosphate + D-Glyceraldehyde (R02568, EC 4.1.2.13). Catalysed by fructose-bisphosphate aldolase, class II: fbaA.
* D-Mannose <=> D-Mannose 6-phosphate. Protein N(pi)-phospho-L-histidine + D-Mannose <=> Protein histidine + D-Mannose 6-phosphate (R02630, EC 2.7.1.191). Catalysed by mannose PTS system EIIAB component: manX (M9394_00570); mannose PTS system EIIC component: M9394_00575; mannose PTS system EIID component: M9394_00580.
* CDP <=> CMP. ATP + CMP <=> ADP + CDP (R00512, EC 2.7.4.25). Catalysed by CMP/dCMP kinase: cmk (M9394_00230).
* dUDP <=> dUMP. ATP + dUMP <=> ADP + dUDP (R02098, EC 2.7.4.9). Catalysed by dTMP kinase: tmk.
* Heme <=> Heme O. Heme + H2O + trans,trans-Farnesyl diphosphate <=> Heme O + Diphosphate (R07411, EC 2.5.1.141). Catalysed by heme o synthase: cyoE (M9394_02820).
* alpha-D-Ribose 1-phosphate <=> D-Ribose 5-phosphate (R01057, EC 5.4.2.2). Catalysed by phosphoglucomutase: M9394_03260.
* UMP <=> Uracil. UMP + Diphosphate <=> Uracil + 5-Phospho-alpha-D-ribose 1-diphosphate (R00966, EC 2.4.2.9). Catalysed by uracil phosphoribosyltransferase: upp (M9394_00970).
* Riboflavin <=> FMN. FMN + H2O <=> Riboflavin + Orthophosphate (R00548, EC 3.1.3.102). Catalysed by FMN hydrolase / 5-amino-6-(5-phospho-D-ribitylamino)uracil phosphatase: yigB.
* Thiamin diphosphate <=> Thiamin triphosphate. Thiamin diphosphate + ADP <=> Thiamin triphosphate + AMP (R11319, EC 2.7.4.3). Catalysed by adenylate kinase: adk.
* Inositol 1-phosphate <=> myo-Inositol. Inositol 1-phosphate + H2O <=> myo-Inositol + Orthophosphate (R01185, EC 3.1.3.25). Catalysed by myo-inositol-1(or 4)-monophosphatase: M9394_01060.
* 2-Polyprenyl-6-methoxyphenol <=> 2-Polyprenyl-6-methoxy-1,4-benzoquinone. 2-Polyprenyl-6-methoxyphenol + Oxygen <=> 2-Polyprenyl-6-methoxy-1,4-benzoquinone + H2O (R08773, EC 1.14.13.-). Catalysed by 2-octaprenyl-6-methoxyphenol hydroxylase: ubiH.
* 2-Polyprenyl-6-methoxy-1,4-benzoquinone <=> 2-Polyprenyl-3-methyl-6-methoxy-1,4-benzoquinone. 2-Polyprenyl-6-methoxy-1,4-benzoquinone + S-Adenosyl-L-methionine <=> 2-Polyprenyl-3-methyl-6-methoxy-1,4-benzoquinone + S-Adenosyl-L-homocysteine (R08774). Catalysed by demethylmenaquinone methyltransferase / 2-methoxy-6-polyprenyl-1,4-benzoquinol methylase: ubiE.
* Links Ubiquinol and Ubiquinone. 2 Ubiquinol + Oxygen + 8 H+ <=> 2 Ubiquinone + 2 H2O + 8 H+ (R11335, EC 7.1.1.3). Catalysed by cytochrome o ubiquinol oxidase subunit II: cyoA (M9394_02840); cytochrome o ubiquinol oxidase subunit I: cyoB (M9394_02835).
* meso-2,6-Diaminoheptanedioate <=> UDP-N-acetylmuramoyl-L-alanyl-gamma-D-glutamyl-meso-2,6-diaminopimelate. ATP + UDP-N-acetylmuramoyl-L-alanyl-D-glutamate + meso-2,6-Diaminoheptanedioate <=> ADP + Orthophosphate + UDP-N-acetylmuramoyl-L-alanyl-gamma-D-glutamyl-meso-2,6-diaminopimelate (R02788, EC 6.3.2.13). Catalysed by UDP-N-acetylmuramoyl-L-alanyl-D-glutamate--2,6-diaminopimelate ligase: murE (M9394_02290).
* UDP-N-acetylmuramoyl-L-alanyl-gamma-D-glutamyl-meso-2,6-diaminopimelate <=> UDP-N-acetylmuramoyl-L-alanyl-D-glutamyl-6-carboxy-L-lysyl-D-alanyl-D-alanine. ATP + UDP-N-acetylmuramoyl-L-alanyl-gamma-D-glutamyl-meso-2,6-diaminopimelate + D-Alanyl-D-alanine <=> ADP + Orthophosphate + UDP-N-acetylmuramoyl-L-alanyl-D-glutamyl-6-carboxy-L-lysyl-D-alanyl-D-alanine (R04617, EC 6.3.2.10). Catalysed by UDP-N-acetylmuramoyl-tripeptide--D-alanyl-D-alanine ligase: murF (M9394_02295).
* UDP-N-acetylmuramoyl-L-alanyl-D-glutamyl-6-carboxy-L-lysyl-D-alanyl-D-alanine <=> Undecaprenyl-diphospho-N-acetylmuramoyl-L-alanyl-D-glutamyl-meso-2,6-diaminopimeloyl-D-alanyl-D-alanine. UDP-N-acetylmuramoyl-L-alanyl-D-glutamyl-6-carboxy-L-lysyl-D-alanyl-D-alanine + di-trans,poly-cis-Undecaprenyl phosphate <=> UMP + Undecaprenyl-diphospho-N-acetylmuramoyl-L-alanyl-D-glutamyl-meso-2,6-diaminopimeloyl-D-alanyl-D-alanine (R05630, EC 2.7.8.13). Catalysed by phospho-N-acetylmuramoyl-pentapeptide-transferase: mraY (M9394_02300).
* Undecaprenyl-diphospho-N-acetylmuramoyl-L-alanyl-D-glutamyl-meso-2,6-diaminopimeloyl-D-alanyl-D-alanine <=> Undecaprenyl-diphospho-N-acetylmuramoyl-(N-acetylglucosamine)-L-alanyl-D-glutamyl-meso-2,6-diaminopimeloyl-D-alanyl-D-alanine. Undecaprenyl-diphospho-N-acetylmuramoyl-L-alanyl-D-glutamyl-meso-2,6-diaminopimeloyl-D-alanyl-D-alanine + UDP-N-acetyl-alpha-D-glucosamine <=> Undecaprenyl-diphospho-N-acetylmuramoyl-(N-acetylglucosamine)-L-alanyl-D-glutamyl-meso-2,6-diaminopimeloyl-D-alanyl-D-alanine + UDP (R05032, EC 2.4.1.227). Catalysed by UDP-N-acetylglucosamine--N-acetylmuramyl-(pentapeptide) pyrophosphoryl-undecaprenol N-acetylglucosamine transferase: murG (M9394_02315).
* O-Succinyl-L-homoserine <=> 2-Oxobutanoate. O-Succinyl-L-homoserine + H2O <=> 2-Oxobutanoate + Succinate + Ammonia (R00999, EC 2.5.1.48). Catalysed by cystathionine gamma-synthase: metB.
* O-Succinyl-L-homoserine <=> L-Homocysteine. O-Succinyl-L-homoserine + Hydrogen sulfide <=> L-Homocysteine + Succinate (R01288, EC 2.5.1.48). Catalysed by cystathionine gamma-synthase: metB.
* NAD+ <=> NADP+. ATP + NAD+ <=> ADP + NADP+ (R00104, EC 2.7.1.23). Catalysed by NAD+ kinase: nadK (M9394_01110).
* dGDP <=> dGTP. dGTP + Pyruvate <=> dGDP + Phosphoenolpyruvate (R01858, EC 2.7.1.40). Catalysed by pyruvate kinase: pyk.
* dGDP <=> dGMP. ATP + dGMP <=> ADP + dGDP (R02090, EC 2.7.4.8). Catalysed by guanylate kinase: gmk.
* dCDP <=> dCMP. ATP + dCMP <=> ADP + dCDP (R01665, EC 2.7.4.25). Catalysed by CMP/dCMP kinase: cmk.
* Indole <=> L-Tryptophan. L-Serine + Indole <=> L-Tryptophan + H2O (R00674, EC 4.2.1.20). Catalysed by tryptophan synthase alpha chain: trpA; tryptophan synthase beta chain: trpB.
* Pyridoxal phosphate <=> Pyridoxamine phosphate. Pyridoxamine phosphate + H2O + Oxygen <=> Pyridoxal phosphate + Ammonia + Hydrogen peroxide (R00277, EC 1.4.3.5). Catalysed by pyridoxamine 5'-phosphate oxidase: pdxH.
* O-Phospho-L-serine <=> L-Cysteine. O-Phospho-L-serine + Hydrogen sulfide <=> L-Cysteine + Orthophosphate (R07274, EC 2.5.1.47). Catalysed by cysteine synthase: cysK.
* Biotin <=> Biotinyl-5'-AMP. ATP + Biotin <=> Diphosphate + Biotinyl-5'-AMP (R01074, EC 6.3.4.15). Catalysed by BirA family transcriptional regulator, biotin operon repressor / biotin---[acetyl-CoA-carboxylase] ligase: M9394_02535.
* Biotinyl-5'-AMP <=> Holo-[carboxylase]. Biotinyl-5'-AMP + Apo-[carboxylase] <=> AMP + Holo-[carboxylase] (R05145, EC 6.3.4.15). Catalysed by BirA family transcriptional regulator, biotin operon repressor / biotin---[acetyl-CoA-carboxylase] ligase: M9394_02535.
* Urea <=> HCO3-. Urea + 2 H2O <=> HCO3- + 2 Ammonia (R13420, EC 3.5.1.5). Catalysed by urease subunit alpha: ureC (M9394_00990).
* Tetrahydrobiopterin <=> 7,8-Dihydrobiopterin. Tetrahydrobiopterin + NADP+ <=> 7,8-Dihydrobiopterin + NADPH + H+ (R11765, EC 1.5.1.3). Catalysed by dihydrofolate reductase: folA.
* Reduced FMN <=> Prenylated FMNH2. Dimethylallyl phosphate + Reduced FMN <=> Prenylated FMNH2 + Orthophosphate (R11225, EC 2.5.1.129). Catalysed by flavin prenyltransferase: M9394_00200.
* D-Tagatose 6-phosphate <=> D-Tagatose 1,6-bisphosphate. D-Tagatose 6-phosphate + ATP <=> D-Tagatose 1,6-bisphosphate + ADP (R03236, EC 2.7.1.11). Catalysed by 6-phosphofructokinase 1: pfkA.
* D-Tagatose 6-phosphate <=> D-Tagatose 1,6-bisphosphate. CTP + D-Tagatose 6-phosphate <=> CDP + D-Tagatose 1,6-bisphosphate (R03237, EC 2.7.1.11). Catalysed by 6-phosphofructokinase 1: pfkA.
* D-Tagatose 6-phosphate <=> D-Tagatose 1,6-bisphosphate. UTP + D-Tagatose 6-phosphate <=> UDP + D-Tagatose 1,6-bisphosphate (R03238, EC 2.7.1.11). Catalysed by 6-phosphofructokinase 1: pfkA.
* D-Tagatose 6-phosphate <=> D-Tagatose 1,6-bisphosphate. ITP + D-Tagatose 6-phosphate <=> IDP + D-Tagatose 1,6-bisphosphate (R03239, EC 2.7.1.11). Catalysed by 6-phosphofructokinase 1: pfkA.
* myo-Inositol 4-phosphate <=> myo-Inositol. myo-Inositol 4-phosphate + H2O <=> myo-Inositol + Orthophosphate (R01186, EC 3.1.3.25). Catalysed by myo-inositol-1(or 4)-monophosphatase: M9394_01060.
* 3'-Phosphoadenylyl sulfate <=> Adenylyl sulfate. 3'-Phosphoadenylyl sulfate + H2O <=> Adenylyl sulfate + Orthophosphate (R00508, EC 3.1.3.7). Catalysed by 3'(2'), 5'-bisphosphate nucleotidase: cysQ (M9394_02035).
* sn-Glycerol 3-phosphate <=> Glycerone phosphate. sn-Glycerol 3-phosphate + NAD+ <=> Glycerone phosphate + NADH + H+ (R00842, EC 1.1.1.94). Catalysed by glycerol-3-phosphate dehydrogenase (NAD(P)+): gpsA (M9394_01425).
* sn-Glycerol 3-phosphate <=> Glycerone phosphate. sn-Glycerol 3-phosphate + NADP+ <=> Glycerone phosphate + NADPH + H+ (R00844, EC 1.1.1.94). Catalysed by glycerol-3-phosphate dehydrogenase (NAD(P)+): gpsA.
* sn-Glycerol 3-phosphate <=> 1-Acyl-sn-glycerol 3-phosphate. Acyl phosphate + sn-Glycerol 3-phosphate <=> 1-Acyl-sn-glycerol 3-phosphate + Orthophosphate (R12241, EC 2.3.1.275). Catalysed by acyl phosphate:glycerol-3-phosphate acyltransferase: plsY (M9394_01890).
* N-Acetyl-D-glucosamine 6-phosphate <=> D-Glucosamine 6-phosphate. N-Acetyl-D-glucosamine 6-phosphate + H2O <=> D-Glucosamine 6-phosphate + Acetate (R02059, EC 3.5.1.25). Catalysed by N-acetylglucosamine-6-phosphate deacetylase: nagA (M9394_03235).
* CDP-diacylglycerol <=> Phosphatidylglycerophosphate. CDP-diacylglycerol + sn-Glycerol 3-phosphate <=> CMP + Phosphatidylglycerophosphate (R01801, EC 2.7.8.5). Catalysed by CDP-diacylglycerol---glycerol-3-phosphate 3-phosphatidyltransferase: pgsA (M9394_00410).
* Cardiolipin <=> Phosphatidylglycerol. 2 Phosphatidylglycerol <=> Cardiolipin + Glycerol (R07390, EC 2.7.8.-). Catalysed by cardiolipin synthase A/B: cls (M9394_00505).
* D-Glucose 6-phosphate <=> D-Fructose 6-phosphate (R00771, EC 5.3.1.9). Catalysed by glucose-6-phosphate isomerase: pgi.
* ITP <=> IDP. ATP + IDP <=> ADP + ITP (R00722, EC 2.7.4.6). Catalysed by nucleoside-diphosphate kinase: ndk.
* Pyridoxal <=> Pyridoxamine. Pyridoxamine + H2O + Oxygen <=> Pyridoxal + Ammonia + Hydrogen peroxide (R01710, EC 1.4.3.5). Catalysed by pyridoxamine 5'-phosphate oxidase: pdxH.
* Pyridoxal <=> Pyridoxine. Pyridoxine + Oxygen <=> Pyridoxal + Hydrogen peroxide (R01711, EC 1.4.3.5). Catalysed by pyridoxamine 5'-phosphate oxidase: pdxH.
* (R)-S-Lactoylglutathione <=> (R)-Lactate. (R)-S-Lactoylglutathione + H2O <=> Glutathione + (R)-Lactate (R01736, EC 3.1.2.6). Catalysed by hydroxyacylglutathione hydrolase: M9394_00450, gloB (M9394_02730).
* O-Acetyl-L-homoserine <=> L-Homoserine. Acetyl-CoA + L-Homoserine <=> CoA + O-Acetyl-L-homoserine (R01776, EC 2.3.1.31). Catalysed by homoserine O-succinyltransferase/O-acetyltransferase: metA.
* O-Acetyl-L-homoserine <=> L-Homocysteine. O-Acetyl-L-homoserine + Thiosulfate + Thioredoxin + H+ <=> L-Homocysteine + Sulfite + Thioredoxin disulfide + Acetate (R02026). Catalysed by cystathionine gamma-synthase: metB.
* Deoxyuridine <=> Uracil. Deoxyuridine + Orthophosphate <=> Uracil + 2-Deoxy-D-ribose 1-phosphate (R02484, EC 2.4.2.3). Catalysed by uridine phosphorylase: udp.
* beta-D-Fructose 6-phosphate <=> alpha-D-Glucose 6-phosphate. alpha-D-Glucose 6-phosphate <=> beta-D-Fructose 6-phosphate (R02740, EC 5.3.1.9). Catalysed by glucose-6-phosphate isomerase: pgi.
* 3-Oxoacyl-[acyl-carrier protein] <=> (3R)-3-Hydroxyacyl-[acyl-carrier protein]. (3R)-3-Hydroxyacyl-[acyl-carrier protein] + NADP+ <=> 3-Oxoacyl-[acyl-carrier protein] + NADPH + H+ (R02767, EC 1.1.1.100). Catalysed by 3-oxoacyl-[acyl-carrier protein] reductase: fabG.
* (3R)-3-Hydroxyacyl-[acyl-carrier protein] <=> trans-2,3-Dehydroacyl-[acyl-carrier protein]. (3R)-3-Hydroxyacyl-[acyl-carrier protein] <=> trans-2,3-Dehydroacyl-[acyl-carrier protein] + H2O (R10208, EC 4.2.1.59). Catalysed by 3-hydroxyacyl-[acyl-carrier protein] dehydratase / trans-2-decenoyl-[acyl-carrier protein] isomerase: fabA; 3-hydroxyacyl-[acyl-carrier-protein] dehydratase: fabZ.
* UDP-N-acetylmuramoyl-L-alanine <=> UDP-N-acetylmuramoyl-L-alanyl-D-glutamate. ATP + UDP-N-acetylmuramoyl-L-alanine + D-Glutamate <=> ADP + Orthophosphate + UDP-N-acetylmuramoyl-L-alanyl-D-glutamate (R02783, EC 6.3.2.9). Catalysed by UDP-N-acetylmuramoylalanine--D-glutamate ligase: murD (M9394_02305).
* UDP-N-acetylmuramoyl-L-alanyl-gamma-D-glutamyl-L-lysine <=> UDPMurNAc(oyl-L-Ala-D-gamma-Glu-L-Lys-D-Ala-D-Ala). ATP + UDP-N-acetylmuramoyl-L-alanyl-gamma-D-glutamyl-L-lysine + D-Alanyl-D-alanine <=> ADP + Orthophosphate + UDPMurNAc(oyl-L-Ala-D-gamma-Glu-L-Lys-D-Ala-D-Ala) (R04573, EC 6.3.2.10). Catalysed by UDP-N-acetylmuramoyl-tripeptide--D-alanyl-D-alanine ligase: murF.
* UDPMurNAc(oyl-L-Ala-D-gamma-Glu-L-Lys-D-Ala-D-Ala) <=> MurAc(oyl-L-Ala-D-gamma-Glu-L-Lys-D-Ala-D-Ala)-diphospho-undecaprenol. UDPMurNAc(oyl-L-Ala-D-gamma-Glu-L-Lys-D-Ala-D-Ala) + di-trans,poly-cis-Undecaprenyl phosphate <=> UMP + MurAc(oyl-L-Ala-D-gamma-Glu-L-Lys-D-Ala-D-Ala)-diphospho-undecaprenol (R05629, EC 2.7.8.13). Catalysed by phospho-N-acetylmuramoyl-pentapeptide-transferase: mraY.
* MurAc(oyl-L-Ala-D-gamma-Glu-L-Lys-D-Ala-D-Ala)-diphospho-undecaprenol <=> Undecaprenyl-diphospho-N-acetylmuramoyl-(N-acetylglucosamine)-L-alanyl-gamma-D-glutamyl-L-lysyl-D-alanyl-D-alanine. MurAc(oyl-L-Ala-D-gamma-Glu-L-Lys-D-Ala-D-Ala)-diphospho-undecaprenol + UDP-N-acetyl-alpha-D-glucosamine <=> Undecaprenyl-diphospho-N-acetylmuramoyl-(N-acetylglucosamine)-L-alanyl-gamma-D-glutamyl-L-lysyl-D-alanyl-D-alanine + UDP (R05662, EC 2.4.1.227). Catalysed by UDP-N-acetylglucosamine--N-acetylmuramyl-(pentapeptide) pyrophosphoryl-undecaprenol N-acetylglucosamine transferase: murG.
* Pantetheine <=> Pantetheine 4'-phosphate. ATP + Pantetheine <=> ADP + Pantetheine 4'-phosphate (R02971, EC 2.7.1.33). Catalysed by type I pantothenate kinase: coaA.
* UDP-N-acetylmuramoyl-L-alanine <=> UDP-N-acetylmuramate. ATP + UDP-N-acetylmuramate + L-Alanine <=> ADP + Orthophosphate + UDP-N-acetylmuramoyl-L-alanine (R03193, EC 6.3.2.8). Catalysed by UDP-N-acetylmuramate--alanine ligase: murC (M9394_02320).
* O-Acetyl-L-homoserine <=> L-Cystathionine. O-Acetyl-L-homoserine + L-Cysteine <=> L-Cystathionine + Acetate (R03217, EC 2.5.1.48). Catalysed by cystathionine gamma-synthase: metB.
* Carbamate <=> Carbamoyl phosphate. ATP + Carbamate <=> ADP + Carbamoyl phosphate (R01395, EC 6.3.5.5). Catalysed by carbamoyl-phosphate synthase large subunit: carB; carbamoyl-phosphate synthase small subunit: carA.
* Glutaminyl-tRNA <=> L-Glutamine. ATP + L-Glutamine + tRNA(Gln) <=> AMP + Diphosphate + Glutaminyl-tRNA (R03652, EC 6.1.1.18). Catalysed by glutaminyl-tRNA synthetase: glnS (M9394_03245).
* L-Selenocysteine <=> L-Selenocystathionine. O-Phosphorylhomoserine + L-Selenocysteine <=> L-Selenocystathionine + Orthophosphate (R04944, EC 2.5.1.48). Catalysed by cystathionine gamma-synthase: metB.
* L-Selenocystathionine <=> Selenohomocysteine. L-Selenocystathionine + H2O <=> Selenohomocysteine + Ammonia + Pyruvate (R04941, EC 4.4.1.13). Catalysed by cysteine-S-conjugate beta-lyase: metC.
* Selenohomocysteine <=> L-Selenomethionine. Selenohomocysteine + 5-Methyltetrahydropteroyltri-L-glutamate <=> L-Selenomethionine + Tetrahydropteroyltri-L-glutamate (R09365, EC 2.1.1.14). Catalysed by 5-methyltetrahydropteroyltriglutamate--homocysteine methyltransferase: metE.
* L-Selenocysteine <=> L-Selenocystathionine. O-Succinyl-L-homoserine + L-Selenocysteine <=> L-Selenocystathionine + Succinate (R04946, EC 2.5.1.48). Catalysed by cystathionine gamma-synthase: metB.
* (R)-Lipoate <=> Lipoyl-AMP. ATP + (R)-Lipoate <=> Diphosphate + Lipoyl-AMP (R07770, EC 6.3.1.20). Catalysed by lipoate---protein ligase: M9394_00110.
* (R)-Lipoate <=> Enzyme N6-(lipoyl)lysine. ATP + (R)-Lipoate + [Lipoyl-carrier protein]-L-lysine <=> Protein N6-(lipoyl)lysine + AMP + Diphosphate (R11143, EC 6.3.1.20). Catalysed by lipoate---protein ligase: M9394_00110.
* H. pylori KDO2-lipid IVA <=> Stearoyl-KDO2-lipid IVA. Octadecanoyl-[acyl-carrier protein] + H. pylori KDO2-lipid IVA <=> Stearoyl-KDO2-lipid IVA + Acyl-carrier protein (R12193, EC 2.3.1.-). Catalysed by Kdo2-lipid IVA lauroyltransferase/acyltransferase: lpxL.
* Acyl-[acyl-carrier protein] <=> Acyl phosphate. Acyl-[acyl-carrier protein] + Orthophosphate <=> Acyl phosphate + Acyl-carrier protein (R12240, EC 2.3.1.274). Catalysed by phosphate acyltransferase: plsX (M9394_00365).
* (R)-Lipoate <=> Lipoylprotein. ATP + (R)-Lipoate + Glycine cleavage system H <=> Lipoylprotein + AMP + Diphosphate (R12433, EC 6.3.1.20). Catalysed by lipoate---protein ligase: M9394_00110.
* Dihydrolipoate <=> Dihydrolipoyl-AMP. ATP + Dihydrolipoate <=> Dihydrolipoyl-AMP + Diphosphate (R12434). Catalysed by lipoate---protein ligase: M9394_00110.
* Acyl-[acyl-carrier protein] + Malonyl-[acyl-carrier protein] <=> 3-Oxoacyl-[acyl-carrier protein] + CO2 + Acyl-carrier protein (R02768, EC 2.3.1.41). Catalysed by 3-oxoacyl-[acyl-carrier-protein] synthase I: fabB.

## Other genes on the map
* atpB (M9394_01595): F-type H+-transporting ATPase subunit a [K02108]
* atpF (M9394_01605): F-type H+-transporting ATPase subunit b [K02109]
* atpE (M9394_01600): F-type H+-transporting ATPase subunit c [K02110]
* atpA (M9394_01615): F-type H+/Na+-transporting ATPase subunit alpha [K02111; EC 7.1.2.2, 7.2.2.1]
* atpD (M9394_01625): F-type H+/Na+-transporting ATPase subunit beta [K02112; EC 7.1.2.2, 7.2.2.1]
* atpG (M9394_01620): F-type H+-transporting ATPase subunit gamma [K02115]
* cyoC (M9394_02830): cytochrome o ubiquinol oxidase subunit III [K02299]
* cyoD (M9394_02825): cytochrome o ubiquinol oxidase subunit IV [K02300]
* nagB (M9394_03240): glucosamine-6-phosphate deaminase [K02564; EC 3.5.99.6]
* waaC (M9394_01455): lipopolysaccharide heptosyltransferase I [K02841; EC 2.4.99.23]
* waaF (M9394_01450): lipopolysaccharide heptosyltransferase II [K02843; EC 2.4.99.24]
* ftsI (M9394_02285): cell division protein FtsI (penicillin-binding protein 3) [K03587; EC 3.4.16.4]
* mrcB (M9394_02380): penicillin-binding protein 1B [K05365; EC 2.4.99.28, 3.4.16.4]
* mrdA (M9394_03170): penicillin-binding protein 2 [K05515; EC 3.4.16.4]

## Modules complete in this genome
* Valine/isoleucine biosynthesis, pyruvate => valine / 2-oxobutanoate => isoleucine (M00019)
* Cysteine biosynthesis, serine => cysteine (M00021)
* Shikimate pathway, phosphoenolpyruvate + erythrose-4P => chorismate (M00022)
* Tryptophan biosynthesis, chorismate => tryptophan (M00023)
* Riboflavin biosynthesis, plants and bacteria, GTP => riboflavin/FMN/FAD (M00125)
* Adenine ribonucleotide biosynthesis, IMP => ADP,ATP (M00049)
* Guanine ribonucleotide biosynthesis, IMP => GDP,GTP (M00050)
* Deoxyribonucleotide biosynthesis, ADP/GDP/CDP/UDP => dATP/dGTP/dCTP/dUTP (M00053)
* ADP-LDmanHep biosynthesis, sedoheptulose-7P => ADP-LDmanHep (M00064)
* NADH:quinone oxidoreductase, prokaryotes (M00144)
* Succinate dehydrogenase, prokaryotes (M00149)
* Citrate cycle, second carbon oxidation, 2-oxoglutarate => oxaloacetate (M00011)
* Glycolysis, core module involving three-carbon compounds (M00002)
* Pentose phosphate pathway, oxidative phase, glucose-6P => ribulose-5P (M00006)
* Methionine biosynthesis, aspartate => homoserine => methionine (M00017)
* Threonine biosynthesis, aspartate => homoserine => threonine (M00018)
* Coenzyme A biosynthesis, pantothenate => CoA (M00120)
* Assimilatory sulfate reduction, sulfate => H2S (M00176)
* Cytochrome o ubiquinol oxidase (M00417)
* Isoleucine biosynthesis, threonine => 2-oxobutanoate => isoleucine (M00570)
* F-type ATPase, prokaryotes and chloroplasts (M00157)
* Leucine biosynthesis, 2-oxoisovalerate => 2-oxoisocaproate (M00432)
* Fatty acid biosynthesis, initiation (M00082)
* Fatty acid biosynthesis, elongation (M00083)
* Pyruvate oxidation, pyruvate => acetyl-CoA (M00307)
* Phosphatidylethanolamine (PE) biosynthesis, PA => PS => PE (M00093)

## Related pathways
* Glycolysis / Gluconeogenesis; Citrate cycle (TCA cycle); Pentose phosphate pathway; Fructose and mannose metabolism; Galactose metabolism; Fatty acid biosynthesis; Mycolic acid biosynthesis; Ubiquinone and other terpenoid-quinone biosynthesis; Oxidative phosphorylation; Arginine biosynthesis; Purine metabolism; Pyrimidine metabolism; Alanine, aspartate and glutamate metabolism; Glycine, serine and threonine metabolism; Monobactam biosynthesis; Cysteine and methionine metabolism; Valine, leucine and isoleucine degradation; Valine, leucine and isoleucine biosynthesis; Lysine biosynthesis; Lysine degradation; Histidine metabolism; Tyrosine metabolism; Phenylalanine metabolism; Phenylalanine, tyrosine and tryptophan biosynthesis; Novobiocin biosynthesis; Selenocompound metabolism; D-Amino acid metabolism; Glutathione metabolism; Starch and sucrose metabolism; Amino sugar and nucleotide sugar metabolism; Streptomycin biosynthesis; Lipopolysaccharide biosynthesis; Exopolysaccharide biosynthesis; Peptidoglycan biosynthesis; Teichoic acid biosynthesis; Glycerolipid metabolism; Inositol phosphate metabolism; Glycerophospholipid metabolism; Pyruvate metabolism; Glyoxylate and dicarboxylate metabolism; Propanoate metabolism; Butanoate metabolism; C5-Branched dibasic acid metabolism; One carbon pool by folate; Methane metabolism; Carbon fixation by Calvin cycle; Other carbon fixation pathways; Thiamine metabolism; Riboflavin metabolism; Vitamin B6 metabolism; Pantothenate and CoA biosynthesis; Biotin metabolism; Lipoic acid metabolism; Folate biosynthesis; Porphyrin metabolism; Terpenoid backbone biosynthesis; Sulfur metabolism; Biosynthesis of various plant secondary metabolites
